Taurine and hypotaurine metabolism in Clostridium saudiense
Subsystem of Clostridium_sp__JCC_SEED_model (LuisSoares/MMinte), a genome-scale metabolic model of Clostridium saudiense. It holds 3 reactions and 5 genes.
The model file names no subsystems; reactions are grouped by the subsystem or pathway that their identifiers have in BiGG, VMH, KEGG or MetaCyc, so a group may be only a fragment of its pathway.

1. ATP:acetate phosphotransferase, EC 2.7.2.1, 2.7.2.15
   ATP + Acetate ⇌ ADP + Acetylphosphate  (cytosol_0)
   Genes: fig|1414720.3.peg.1675 or fig|1414720.3.peg.1309

2. acetyl CoA phosphate acetyltransferase, EC 2.3.1.8
   Phosphate + Acetyl-CoA ⇌ CoA + Acetylphosphate  (cytosol_0)
   Genes: fig|1414720.3.peg.1310

3. L-arginine:taurine amidinotransferase, EC 2.1.4.1
   L-Arginine + Taurine ⇌ Ornithine + Taurocyamine  (cytosol_0)
   Genes: fig|1414720.3.peg.717 or fig|1414720.3.peg.2160